Oxidative Phosphorylation in an organism or community that the file does not name
Subsystem of NP_bin_48_pep (JianfengLiu1/Biohydrogen_GEMs_iMeta), a genome-scale metabolic model of an organism or community that the file does not name. It holds 7 reactions and 4 genes.
The model file names no subsystems; reactions are grouped by the subsystem or pathway that their identifiers have in BiGG, VMH, KEGG or MetaCyc, so a group may be only a fragment of its pathway.

1. ATP synthase (four protons for one ATP) (periplasm), EC 3.6.3.14
   ADP [cytosol] + 4 H+ [periplasm] + Phosphate [cytosol] ⇌ ATP [cytosol] + H2O [cytosol] + 3 H+ [cytosol]
   Genes: NP_bin_48_GM000168
   MetaNetX MNXR96136

2. Calcium transport via ABC system, EC 3.6.3.8
   ATP [cytosol] + Calcium [extracellular space] + H2O [cytosol] → ADP [cytosol] + Calcium [cytosol] + H+ [cytosol] + Phosphate [cytosol]
   Rhea 18105, 18106; MetaNetX MNXR96434

3. Polyphosphate kinase
   ATP + Phosphate → ADP + Diphosphate  (cytosol)
   Genes: NP_bin_48_GM000689

4. Polyphosphate kinase
   ATP + Diphosphate → ADP + Inorganic triphosphate  (cytosol)
   Genes: NP_bin_48_GM000689

5. Thioredoxin reductase (NADPH), EC 1.6.4.5, 1.8.1.9
   H+ + NADPH + Oxidized thioredoxin → NADP+ + Reduced thioredoxin  (cytosol)
   Genes: NP_bin_48_GM000273 or NP_bin_48_GM000399
   KEGG R02016; MetaNetX MNXR104766

6. Cytochrome oxidase bd (menaquinol-8: 2 protons) (periplasm)
   2 H+ [cytosol] + Menaquinol 8 [cytosol] + 0.5 O2 [cytosol] → H2O [cytosol] + 2 H+ [periplasm] + Menaquinone 8 [cytosol]
   MetaNetX MNXR97032

7. NADH dehydrogenase (menaquinone-8 & 3 protons) (periplasm), EC 1.6.5.3
   4 H+ [cytosol] + Menaquinone 8 [cytosol] + NADH [cytosol] → 3 H+ [periplasm] + Menaquinol 8 [cytosol] + NAD+ [cytosol]
   MetaNetX MNXR101865

Genes: NP_bin_48_GM000168, NP_bin_48_GM000689, NP_bin_48_GM000273, NP_bin_48_GM000399